Path2Models BMID000000142627: Benzoxazinoid biosynthesis
Organism: Psychromonas sp. CNPT3
1 reaction and 1 gene.
The model assigns no subsystems; reactions are grouped by the KEGG pathway of their KEGG reaction, so a group may be only a fragment of its pathway. Arrows are two-way because the pipeline did not curate directions.

1. (1S,2R)-1-C-(indol-3-yl)glycerol 3-phosphate D-glyceraldehyde-3-phosphate-lyase, EC 4.1.2.8, 4.2.1.20
   indole + D-glyceraldehyde 3-phosphate ⇌ (1S,2R)-1-C-(indol-3-yl)glycerol 3-phosphate(2-)  (intracellular)
   Genes: PCNPT3_03915